One subsystem of Achromobacter xylosoxidans GCA_040438975.1 (cristalzucsd/Achromobacter_xylosoxidans), a genome-scale metabolic model of Achromobacter xylosoxidans: 27 reactions and 22 genes.
The model file names no subsystems; reactions are grouped by the subsystem or pathway that their identifiers have in BiGG, VMH, KEGG or MetaCyc, so a group may be only a fragment of its pathway.

- (S)-Dihydroorotate + H2O ⇌ H+ + N-Carbamoyl-L-aspartate in the cytoplasm. Dihydroorotase (EC 3.5.2.3), encoded by G_XCG92019__46__1. Rhea 24296, 24298; KEGG R01993; MetaNetX MNXR97428.
- H+ + Orotidine 5'-phosphate → UMP + CO2 in the cytoplasm. Orotidine-5'-phosphate decarboxylase (EC 4.1.1.23), encoded by G_XCG90397__46__1. Rhea 11597, 11599; KEGG R00965; MetaNetX MNXR102190.
- Orotidine 5'-phosphate + Diphosphate ⇌ 5-Phospho-alpha-D-ribose 1-diphosphate + Orotate in the cytoplasm. Orotate phosphoribosyltransferase (EC 2.4.2.10), encoded by G_XCG90867__46__1. Rhea 10381, 10383; KEGG R01870; MetaNetX MNXR102231.
- L-Glutamine + H2O + 5-Phospho-alpha-D-ribose 1-diphosphate → Diphosphate + L-Glutamate + 5-Phospho-beta-D-ribosylamine in the cytoplasm. Glutamine phosphoribosyldiphosphate amidotransferase (EC 2.4.2.14), encoded by G_XCG93567__46__1 or G_XCG93567__46__1. Rhea 14905, 14908; KEGG R01072; MetaNetX MNXR100287.
- ATP + Glycine + 5-Phospho-beta-D-ribosylamine ⇌ H+ + ADP + Phosphate + N1-(5-Phospho-D-ribosyl)glycinamide in the cytoplasm. Phosphoribosylglycinamide synthase (EC 6.3.4.13), encoded by G_XCG93017__46__1. KEGG R04144; MetaNetX MNXR103139.
- 10-Formyltetrahydrofolate + N1-(5-Phospho-D-ribosyl)glycinamide ⇌ H+ + 5,6,7,8-Tetrahydrofolate + N2-Formyl-N1-(5-phospho-D-ribosyl)glycinamide in the cytoplasm. Phosphoribosylglycinamide formyltransferase (EC 2.1.2.2), encoded by G_XCG88923__46__1. Rhea 15053, 15054; KEGG R04325; MetaNetX MNXR99623.
- ATP + L-Glutamine + H2O + N2-Formyl-N1-(5-phospho-D-ribosyl)glycinamide → 2-(Formamido)-N1-(5-phospho-D-ribosyl)acetamidine + H+ + ADP + Phosphate + L-Glutamate in the cytoplasm. Phosphoribosylformylglycinamidine synthase (EC 6.3.5.3), encoded by G_XCG88761__46__1 or G_XCG88761__46__1. Rhea 17132, 17129; MetaNetX MNXR138721.
- 2-(Formamido)-N1-(5-phospho-D-ribosyl)acetamidine + ATP → 2 H+ + ADP + 5-amino-1-(5-phospho-D-ribosyl)imidazole + Phosphate in the cytoplasm. Phosphoribosylaminoimidazole synthase (EC 6.3.3.1), encoded by G_XCG92130__46__1. Rhea 23033, 23032; MetaNetX MNXR138720.
- 5-amino-1-(5-phospho-D-ribosyl)imidazole + ATP + Bicarbonate → H+ + ADP + Phosphate + 5-phosphoribosyl-5-carboxyaminoimidazole in the cytoplasm. Phosphoribosylaminoimidazole carboxylase (EC 6.3.4.18), encoded by G_XCG89997__46__1. Rhea 19318, 19320; MetaNetX MNXR95644.
- 5-amino-1-(5-phospho-D-ribosyl)imidazole-4-carboxylate ⇌ 5-phosphoribosyl-5-carboxyaminoimidazole in the cytoplasm. Phosphoribosylaminoimidazole carboxylase (mutase rxn) (EC 5.4.99.18), encoded by G_XCG89998__46__1. Rhea 13194, 13196; KEGG R07405; MetaNetX MNXR95645.
- 10-Formyltetrahydrofolate + 5-Amino-1-(5-Phospho-D-ribosyl)imidazole-4-carboxamide ⇌ 5,6,7,8-Tetrahydrofolate + 5-Formamido-1-(5-phospho-D-ribosyl)imidazole-4-carboxamide in the cytoplasm. Phosphoribosylaminoimidazolecarboxamide formyltransferase (EC 2.1.2.3), encoded by G_XCG92229__46__1. Rhea 22192, 22193; KEGG R04560; MetaNetX MNXR95639.
- IMP + H2O ⇌ 5-Formamido-1-(5-phospho-D-ribosyl)imidazole-4-carboxamide in the cytoplasm. IMP cyclohydrolase (EC 2.1.2.3, 3.5.4.10), encoded by G_XCG92229__46__1. Rhea 18446, 18445; KEGG R01127; MetaNetX MNXR100783.
- ATP + Formate + N1-(5-Phospho-D-ribosyl)glycinamide → H+ + ADP + Phosphate + N2-Formyl-N1-(5-phospho-D-ribosyl)glycinamide in the cytoplasm. GAR transformylase-T (EC 2.1.2.-), encoded by G_XCG90832__46__1. Rhea 24830, 24832; KEGG R06974; MetaNetX MNXR100042.
- (S)-Dihydroorotate + Ubiquinone-8 → Ubiquinol-8 + Orotate in the cytoplasm. Dihydoorotic acid dehydrogenase (quinone8), encoded by G_XCG92257__46__1. Rhea 28689, 28688; MetaNetX MNXR97418.
- L-Aspartate + Carbamoyl phosphate → H+ + Phosphate + N-Carbamoyl-L-aspartate in the cytoplasm. Aspartate carbamoyltransferase (EC 2.1.3.2), encoded by G_XCG91835__46__1 or G_XCG92783__46__1. Rhea 20015, 20014; KEGG R01397; MetaNetX MNXR96080.
- L-Aspartate + 5-amino-1-(5-phospho-D-ribosyl)imidazole-4-carboxylate + ATP → H+ + ADP + Phosphate + (S)-2-[5-Amino-1-(5-phospho-D-ribosyl)imidazole-4-carboxamido]succinate in the cytoplasm. Phosphoribosylaminoimidazolesuccinocarboxamide synthase (EC 6.3.2.6), encoded by G_XCG90001__46__1. Rhea 22631, 22628; KEGG R04591; MetaNetX MNXR108987.
- (S)-2-[5-Amino-1-(5-phospho-D-ribosyl)imidazole-4-carboxamido]succinate ⇌ 5-Amino-1-(5-Phospho-D-ribosyl)imidazole-4-carboxamide + Fumarate in the cytoplasm. Adenylosuccinate lyase (EC 4.3.2.2), encoded by G_XCG92840__46__1. Rhea 23920, 23923; KEGG R04559; MetaNetX MNXR108966.
- N6-(1,2-Dicarboxyethyl)-AMP ⇌ Fumarate + AMP in the cytoplasm. Adenylsuccinate lyase (EC 4.3.2.2), encoded by G_XCG92840__46__1. Rhea 16854, 16853; KEGG R01083; MetaNetX MNXR95493.
- (S)-Dihydroorotate + Fumarate → Orotate + Succinate in the cytoplasm. Fumarate dependent DHORD (EC 1.3.98.1), no gene assigned. Rhea 30059, 30060; KEGG R01867; MetaNetX MNXR97425.
- GMP-N-?-(N-?-acetyl lysine methyl ester) 5'-phosphoramidate + H2O → N-?-acetyl lysine methyl ester + GMP in the cytoplasm. Purine Nucleoside Phorphoramidase, encoded by G_XCG91334__46__1.
- 2 H+ + GMP + NADPH → IMP + Ammonium + NADP+ in the cytoplasm. GMP reductase (EC 1.7.1.7), encoded by G_XCG88654__46__1. Rhea 17186, 17188; KEGG R01134; MetaNetX MNXR100382.
- L-Aspartate + IMP + GTP → 2 H+ + Phosphate + GDP + N6-(1,2-Dicarboxyethyl)-AMP in the cytoplasm. Adenylosuccinate synthase (EC 6.3.4.4), encoded by G_XCG93085__46__1. Rhea 15755, 15756; KEGG R01135; MetaNetX MNXR95495.
- IMP + NAD+ + H2O → H+ + Xanthosine 5'-phosphate + NADH in the cytoplasm. IMP dehydrogenase (EC 1.1.1.205), encoded by G_XCG88654__46__1. Rhea 11711, 11710; KEGG R01130; MetaNetX MNXR100830.
- ATP + L-Glutamine + Xanthosine 5'-phosphate + H2O → 2 H+ + Diphosphate + L-Glutamate + GMP + AMP in the cytoplasm. GMP synthase (EC 6.3.5.2), encoded by G_XCG88653__46__1. Rhea 11680, 11682; KEGG R01231; MetaNetX MNXR100384.
- Ammonium + ATP + Xanthosine 5'-phosphate → 2 H+ + Diphosphate + GMP + AMP in the cytoplasm. GMP synthase (EC 6.3.5.2), encoded by G_XCG88653__46__1. Rhea 18304, 18303; KEGG R01230; MetaNetX MNXR100383.
- (S)-Dihydroorotate + Menaquinone 8 → Menaquinol 8 + Orotate in the cytoplasm. Dihydroorotic acid (menaquinone-8), no gene assigned. Rhea 29200, 29201; MetaNetX MNXR97421.
- ATP + UTP + L-Glutamine + H2O → 2 H+ + CTP + ADP + Phosphate + L-Glutamate in the cytoplasm. CTP synthase (glutamine) (EC 6.3.4.2), encoded by G_XCG92565__46__1. Rhea 26427, 26429; KEGG R00573; MetaNetX MNXR96945.

Genes: G_XCG92019__46__1, G_XCG90397__46__1, G_XCG90867__46__1, G_XCG92229__46__1, G_XCG89998__46__1, G_XCG92840__46__1, G_XCG92257__46__1, G_XCG93085__46__1, G_XCG91835__46__1, G_XCG92783__46__1, G_XCG88653__46__1, G_XCG89997__46__1, G_XCG90001__46__1, G_XCG91334__46__1, G_XCG88923__46__1, G_XCG93567__46__1, G_XCG92130__46__1, G_XCG92565__46__1, G_XCG88654__46__1, G_XCG90832__46__1, G_XCG88761__46__1, G_XCG93017__46__1

Subsystem: Purine and Pyrimidine Biosynthesis